One subsystem of Escherichia coli str. K-12 substr. MG1655 (brsynth/rpExtractSink), a genome-scale metabolic model of Escherichia coli K-12: 3 reactions and 3 genes.
The model file names no subsystems; reactions are grouped by the subsystem or pathway that their identifiers have in BiGG, VMH, KEGG or MetaCyc, so a group may be only a fragment of its pathway.

1. R42D0EFCB, EC 1.1.1.94
   H(+) + NADPH + dihydroxyacetone phosphate <-> NADP(+) + sn-glycerol 3-phosphate  (cytoplasm)
   Genes: GPDA_ECOLI
   Rhea 11096, 11097; KEGG R00844; MetaNetX MNXR99877

2. RE311AD49, EC 1.1.1.21, 1.1.1.72
   H(+) + NADH + D-glyceraldehyde <-> NAD(+) + glycerol  (cytoplasm)
   Genes: FRMA_ECOLI
   Rhea 30027, 30028; KEGG R01036; MetaNetX MNXR95709

3. R923AD9F1, EC 2.7.1.30
   ATP + glycerol -> H(+) + sn-glycerol 3-phosphate + ADP  (cytoplasm)
   Genes: GLPK_ECOLI
   Rhea 21644, 21645; KEGG R00847; MetaNetX MNXR100348

Subsystem: seed:Glycerolipid and Glycerophospholipid Metabolism in Bacteria/GlyceroneP to Diacylglycerol3P